A KEGG organism pathway
Organism: Bifidobacterium catenulatum DSM 16992 = JCM 1194 = LMG 11043 (Prokaryotes > Bacteria > Actinomycetota > Bifidobacterium)
Genes are placed on KEGG's reference pathway by orthology. The organism may not use every step.
Only part of this genome's gene assignments is listed here.

Reaction sequence 1 (genes listed for only part of it)
1) D-Glyceraldehyde 3-phosphate + Pyruvate <=> 1-Deoxy-D-xylulose 5-phosphate. Pyruvate + D-Glyceraldehyde 3-phosphate <=> 1-Deoxy-D-xylulose 5-phosphate + CO2 (R05636, EC 2.2.1.7). Catalysed by 1-deoxy-D-xylulose-5-phosphate synthase: BBCT_0508.
2) 1-Deoxy-D-xylulose 5-phosphate => 2-C-Methyl-D-erythritol 4-phosphate. 2-C-Methyl-D-erythritol 4-phosphate + NADP+ <=> 1-Deoxy-D-xylulose 5-phosphate + NADPH + H+ (R05688, EC 1.1.1.267). Catalysed by 1-deoxy-D-xylulose-5-phosphate reductoisomerase: BBCT_1259.
3) 2-C-Methyl-D-erythritol 4-phosphate => 4-(Cytidine 5'-diphospho)-2-C-methyl-D-erythritol. 2-C-Methyl-D-erythritol 4-phosphate + CTP <=> 4-(Cytidine 5'-diphospho)-2-C-methyl-D-erythritol + Diphosphate (R05633, EC 2.7.7.60). Catalysed by 2-C-methyl-D-erythritol 4-phosphate cytidylyltransferase: BBCT_0250.
4) 4-(Cytidine 5'-diphospho)-2-C-methyl-D-erythritol => 2-Phospho-4-(cytidine 5'-diphospho)-2-C-methyl-D-erythritol. 4-(Cytidine 5'-diphospho)-2-C-methyl-D-erythritol + ATP <=> 2-Phospho-4-(cytidine 5'-diphospho)-2-C-methyl-D-erythritol + ADP (R05634, EC 2.7.1.148). Catalysed by 4-diphosphocytidyl-2-C-methyl-D-erythritol kinase: BBCT_1693.
5) 2-Phospho-4-(cytidine 5'-diphospho)-2-C-methyl-D-erythritol => 2-C-Methyl-D-erythritol 2,4-cyclodiphosphate. 2-Phospho-4-(cytidine 5'-diphospho)-2-C-methyl-D-erythritol <=> 2-C-Methyl-D-erythritol 2,4-cyclodiphosphate + CMP (R05637, EC 4.6.1.12). Catalysed by 2-C-methyl-D-erythritol 2,4-cyclodiphosphate synthase: BBCT_0696.
6) 2-C-Methyl-D-erythritol 2,4-cyclodiphosphate => 1-Hydroxy-2-methyl-2-butenyl 4-diphosphate. 2-C-Methyl-D-erythritol 2,4-cyclodiphosphate + 2 Reduced ferredoxin <=> 1-Hydroxy-2-methyl-2-butenyl 4-diphosphate + H2O + 2 Oxidized ferredoxin (R08689, EC 1.17.7.1). Catalysed by (E)-4-hydroxy-3-methylbut-2-enyl-diphosphate synthase: BBCT_1258. Alternatively: 1-Hydroxy-2-methyl-2-butenyl 4-diphosphate + H2O + Oxidized flavodoxin <=> 2-C-Methyl-D-erythritol 2,4-cyclodiphosphate + Reduced flavodoxin (R10859, EC 1.17.7.3). Catalysed by (E)-4-hydroxy-3-methylbut-2-enyl-diphosphate synthase: BBCT_1258.
7) 1-Hydroxy-2-methyl-2-butenyl 4-diphosphate => Isopentenyl diphosphate. 1-Hydroxy-2-methyl-2-butenyl 4-diphosphate + 2 Reduced ferredoxin + 2 H+ <=> Isopentenyl diphosphate + 2 Oxidized ferredoxin + H2O (R05884, EC 1.17.7.4). Catalysed by 4-hydroxy-3-methylbut-2-en-1-yl diphosphate reductase: BBCT_1191.
8) Isopentenyl diphosphate <=> Dimethylallyl diphosphate. Reaction R01123.

Reaction sequence 2
1) Dimethylallyl diphosphate + Isopentenyl diphosphate => Geranyl diphosphate. Dimethylallyl diphosphate + Isopentenyl diphosphate <=> Diphosphate + Geranyl diphosphate (R01658, EC 2.5.1.1). Catalysed by geranylgeranyl diphosphate synthase, type I: BBCT_1127.
2) Geranyl diphosphate + Isopentenyl diphosphate => trans,trans-Farnesyl diphosphate. Geranyl diphosphate + Isopentenyl diphosphate <=> Diphosphate + trans,trans-Farnesyl diphosphate (R02003, EC 2.5.1.10). Catalysed by geranylgeranyl diphosphate synthase, type I: BBCT_1127.
3) trans,trans-Farnesyl diphosphate + Isopentenyl diphosphate => Geranylgeranyl diphosphate. trans,trans-Farnesyl diphosphate + Isopentenyl diphosphate <=> Diphosphate + Geranylgeranyl diphosphate (R02061, EC 2.5.1.29). Catalysed by geranylgeranyl diphosphate synthase, type I: BBCT_1127.

Further reactions
  1-Hydroxy-2-methyl-2-butenyl 4-diphosphate => Dimethylallyl diphosphate. Dimethylallyl diphosphate + 2 Oxidized ferredoxin + H2O <=> 1-Hydroxy-2-methyl-2-butenyl 4-diphosphate + 2 Reduced ferredoxin + 2 H+ (R08210, EC 1.17.7.4). Catalysed by 4-hydroxy-3-methylbut-2-en-1-yl diphosphate reductase: BBCT_1191.
  trans,trans-Farnesyl diphosphate => di-trans,poly-cis-Undecaprenyl diphosphate. trans,trans-Farnesyl diphosphate + 8 Isopentenyl diphosphate <=> di-trans,poly-cis-Undecaprenyl diphosphate + 8 Diphosphate (R06447, EC 2.5.1.31). Catalysed by undecaprenyl diphosphate synthase: BBCT_1255.

The pathway described above: Terpenoid backbone biosynthesis - Bifidobacterium catenulatum DSM 16992 = JCM 1194 = LMG 11043
KEGG pathway bcat00900
Class: Metabolism > Metabolism of terpenoids and polyketides

Terpenoids, also known as isoprenoids, are a large class of natural products consisting of isoprene (C5) units. There are two biosynthetic pathways, the mevalonate pathway and the non-mevalonate pathway or the MEP/DOXP pathway, for the terpenoid building blocks: isopentenyl diphosphate (IPP) and dimethylallyl diphosphate (DMAPP). The action of prenyltransferases then generates higher-order building blocks: geranyl diphosphate (GPP), farsenyl diphosphate (FPP), and geranylgeranyl diphosphate (GGPP), which are the precursors of monoterpenoids (C10), sesquiterpenoids (C15), and diterpenoids (C20), respectively. Condensation of these building blocks gives rise to the precursors of sterols (C30) and carotenoids (C40). The MEP/DOXP pathway is absent in higher animals and fungi, but in green plants the MEP/DOXP and mevalonate pathways co-exist in separate cellular compartments. The MEP/DOXP pathway, operating in the plastids, is responsible for the formation of essential oil monoterpenes and linalyl acetate, some sesquiterpenes, diterpenes, and carotenoids and phytol. The mevalonate pathway, operating in the cytosol, gives rise to triterpenes, sterols, and most sesquiterpenes.
